Thiamine metabolism - Pseudomonas sp. KUIN-1
KEGG pathway psku00730
Organism: Pseudomonas sp. KUIN-1 (Prokaryotes > Bacteria > other Gammaproteobacteria > Pseudomonas)
The steps and any description are KEGG's general ones. This genome's genes are matched to them by orthology.
Class: Metabolism > Metabolism of cofactors and vitamins

## Thiamine biosynthesis, prokaryotes, AIR (+ DXP/glycine) => TMP/TPP (module M00895, partly present)
(1) Sulfur-carrier protein => Adenylyl-[sulfur-carrier protein]. Reaction R07459. No gene is listed for this step.
(2) Adenylyl-[sulfur-carrier protein] => Thiocarboxy-[sulfur-carrier protein]. [Enzyme]-S-sulfanylcysteine + Adenylyl-[sulfur-carrier protein] + Reduced acceptor <=> AMP + Thiocarboxy-[sulfur-carrier protein] + [Enzyme]-cysteine + Acceptor (R07461, EC 2.8.1.4). Catalysed by tRNA uracil 4-sulfurtransferase: thiI (KUIN1_48240).
(3) New starting compound: Glycine => Iminoglycine. Glycine + Oxygen <=> Iminoglycine + Hydrogen peroxide (R07463, EC 1.4.3.19). Catalysed by glycine oxidase: KUIN1_07350.
(4) 1-Deoxy-D-xylulose 5-phosphate + Iminoglycine + Thiocarboxy-[sulfur-carrier protein] => 2-[(2R,5Z)-2-Carboxy-4-methylthiazol-5(2H)-ylidene]ethyl phosphate. 1-Deoxy-D-xylulose 5-phosphate + Iminoglycine + Thiocarboxy-[sulfur-carrier protein] <=> 2-[(2R,5Z)-2-Carboxy-4-methylthiazol-5(2H)-ylidene]ethyl phosphate + Sulfur-carrier protein + 2 H2O (R10247, EC 2.8.1.10). Catalysed by thiazole synthase: thiG (KUIN1_47470).
(5) 2-[(2R,5Z)-2-Carboxy-4-methylthiazol-5(2H)-ylidene]ethyl phosphate => 2-(2-Carboxy-4-methylthiazol-5-yl)ethyl phosphate. Reaction R09977. No gene is listed for this step.
(6) New starting compound: Aminoimidazole ribotide => 4-Amino-2-methyl-5-(phosphooxymethyl)pyrimidine. Aminoimidazole ribotide + S-Adenosyl-L-methionine <=> 4-Amino-2-methyl-5-(phosphooxymethyl)pyrimidine + 5'-Deoxyadenosine + L-Methionine + Formate + CO (R03472, EC 4.1.99.17). Catalysed by phosphomethylpyrimidine synthase: thiC (KUIN1_05550).
(7) 4-Amino-2-methyl-5-(phosphooxymethyl)pyrimidine => 4-Amino-5-hydroxymethyl-2-methylpyrimidine diphosphate. ATP + 4-Amino-2-methyl-5-(phosphooxymethyl)pyrimidine <=> ADP + 4-Amino-5-hydroxymethyl-2-methylpyrimidine diphosphate (R04509, EC 2.7.4.7). Catalysed by hydroxymethylpyrimidine/phosphomethylpyrimidine kinase: KUIN1_43390.
(8) 4-Amino-5-hydroxymethyl-2-methylpyrimidine diphosphate + 2-(2-Carboxy-4-methylthiazol-5-yl)ethyl phosphate => Thiamin monophosphate. 4-Amino-5-hydroxymethyl-2-methylpyrimidine diphosphate + 2-(2-Carboxy-4-methylthiazol-5-yl)ethyl phosphate <=> Thiamin monophosphate + Diphosphate + CO2 (R10712, EC 2.5.1.3). Catalysed by thiamine-phosphate pyrophosphorylase: thiE (KUIN1_43400).
(9) Thiamin monophosphate => Thiamin diphosphate. ATP + Thiamin monophosphate <=> ADP + Thiamin diphosphate (R00617, EC 2.7.4.16). Catalysed by thiamine-monophosphate kinase: thiL (KUIN1_44590).

## Thiamine salvage pathway, HMP/HET => TMP (module M00899, partly present)
(1) 5-(2-Hydroxyethyl)-4-methylthiazole => 4-Methyl-5-(2-phosphooxyethyl)thiazole. Reaction R04448. No gene is listed for this step.
(2) New starting compound: 4-Amino-5-hydroxymethyl-2-methylpyrimidine => 4-Amino-2-methyl-5-(phosphooxymethyl)pyrimidine. ATP + 4-Amino-5-hydroxymethyl-2-methylpyrimidine <=> ADP + 4-Amino-2-methyl-5-(phosphooxymethyl)pyrimidine (R03471, EC 2.7.1.49). Catalysed by hydroxymethylpyrimidine/phosphomethylpyrimidine kinase: KUIN1_43390.
(3) 4-Amino-2-methyl-5-(phosphooxymethyl)pyrimidine => 4-Amino-5-hydroxymethyl-2-methylpyrimidine diphosphate. Reaction R04509 (KUIN1_43390), as in step 7 of module M00895.
(4) 4-Amino-5-hydroxymethyl-2-methylpyrimidine diphosphate + 4-Methyl-5-(2-phosphooxyethyl)thiazole => Thiamin monophosphate. 4-Amino-5-hydroxymethyl-2-methylpyrimidine diphosphate + 4-Methyl-5-(2-phosphooxyethyl)thiazole <=> Diphosphate + Thiamin monophosphate (R03223, EC 2.5.1.3). Catalysed by thiamine-phosphate pyrophosphorylase: thiE.

## Further reactions
* Thiamin monophosphate => Thiamine. Thiamin monophosphate + H2O <=> Thiamine + Orthophosphate (R02135, EC 3.1.3.100). Catalysed by ribosome biogenesis GTPase / thiamine phosphate phosphatase: rsgA (KUIN1_05740).
* Thiamin diphosphate => Thiamin monophosphate. Thiamin diphosphate + H2O <=> Thiamin monophosphate + Orthophosphate (R00615, EC 3.6.1.-). Catalysed by ribosome biogenesis GTPase / thiamine phosphate phosphatase: rsgA.
* Thiamin diphosphate => Thiamin triphosphate. Thiamin diphosphate + ADP <=> Thiamin triphosphate + AMP (R11319, EC 2.7.4.3). Catalysed by adenylate kinase: adk (KUIN1_14020).
* D-Glyceraldehyde 3-phosphate + Pyruvate => 1-Deoxy-D-xylulose 5-phosphate. Pyruvate + D-Glyceraldehyde 3-phosphate <=> 1-Deoxy-D-xylulose 5-phosphate + CO2 (R05636, EC 2.2.1.7). Catalysed by 1-deoxy-D-xylulose-5-phosphate synthase: dxs (KUIN1_06160).
* [Enzyme]-cysteine + L-Cysteine => [Enzyme]-S-sulfanylcysteine. [Enzyme]-cysteine + L-Cysteine <=> [Enzyme]-S-sulfanylcysteine + L-Alanine (R07460, EC 2.8.1.7). Catalysed by cysteine desulfurase: KUIN1_31750, KUIN1_01270, iscS (KUIN1_12940).
